Path2Models BMID000000142333: Glucosinolate biosynthesis
Organism: Lactobacillus delbrueckii subsp. bulgaricus (strain 2038)
3 reactions and 1 gene.
The model assigns no subsystems; reactions are grouped by the KEGG pathway of their KEGG reaction, so a group may be only a fragment of its pathway. Arrows are two-way because the pipeline did not curate directions.

- 3-methyl-2-oxobutanoate + L-glutamate <=> L-valine zwitterion + 2-oxoglutarate in the intracellular. L-Valine:2-oxoglutarate aminotransferase (EC 2.6.1.42, 2.6.1.6), encoded by LBU_1116.
- 2-oxoglutarate + L-isoleucine zwitterion <=> (S)-3-methyl-2-oxovalerate + L-glutamate in the intracellular. L-Isoleucine:2-oxoglutarate aminotransferase (EC 2.6.1.42, 2.6.1.67), encoded by LBU_1116.
- 4-methyl-2-oxopentanoate + L-glutamate <=> L-leucine zwitterion + 2-oxoglutarate in the intracellular. L-Leucine:2-oxoglutarate aminotransferase (EC 2.6.1.42, 2.6.1.6, 2.6.1.67), encoded by LBU_1116.